2014_06_16_model (marichards/methanococcus): Pentose phosphate pathway
Organism: an organism or community that the file does not name
5 reactions and 6 genes.
The model file names no subsystems; reactions are grouped by the subsystem or pathway that their identifiers have in BiGG, VMH, KEGG or MetaCyc, so a group may be only a fragment of its pathway.

- Sedoheptulose7-phosphate + Glyceraldehyde3-phosphate <-> D-Xylulose5-phosphate + ribose-5-phosphate in the cytosol. Sedoheptulose-7-phosphate:D-glyceraldehyde-3-phosphate (EC 2.2.1.1), encoded by mmp1113 or mmp1115.
- D-Ribulose5-phosphate <-> D-Xylulose5-phosphate in the cytosol. D-Ribulose-5-phosphate 3-epimerase (EC 5.1.3.1), encoded by mmp1114.
- ATP + ribose-5-phosphate <-> AMP + PRPP in the cytosol. ATP:D-ribose-5-phosphate pyrophosphotransferase (EC 2.7.6.1), encoded by mmp0410.
- ribose-5-phosphate <-> D-Ribulose5-phosphate in the cytosol. D-Ribose-5-phosphate ketol-isomerase (EC 5.3.1.6), encoded by mmp1189.
- Sedoheptulose7-phosphate + Glyceraldehyde3-phosphate <-> D-fructose-6-phosphate + D-Erythrose4-phosphate in the cytosol. Sedoheptulose-7-phosphate:D-glyceraldehyde-3-phosphate (EC 2.2.1.2), encoded by mmp1308.

Genes: mmp1113, mmp1115, mmp1308, mmp1114, mmp0410, mmp1189